One subsystem of AGORA2 Agrobacterium tumefaciens str Cherry 2E 2 2, a genome-scale metabolic model of Agrobacterium tumefaciens str Cherry 2E 2 2, version 2.01: 31 reactions and 8 genes.

- phosphate + Sucrose <=> D-Fructose + D-Glucose 1-phosphate in the cytosol. Glucosyltransferase IV, reversible (EC 2.4.1.-), encoded by H009_RS20680. MetaNetX MNXR79288.
- D-Arabinose 5-phosphate + H2O + Phosphoenolpyruvate <=> 3-Deoxy-D-manno-octulosonate 8-phosphate + phosphate in the cytosol. 3-deoxy-D-manno-octulosonic-acid 8-phosphate synthease, reversible (EC 2.5.1.55), encoded by H009_RS09645. MetaNetX MNXR3176.
- D-Arabinose + Pyruvate => 3-Deoxy-D-manno-2-octulosonate in the cytosol. 3-Deoxy-D-manno-octulosonate synthase (EC 4.1.2.23), no gene assigned. MetaNetX MNXR7083.
- CTP + 3-Deoxy-D-manno-2-octulosonate => CMP-3-deoxy-D-manno-octulosonate + Diphosphate in the cytosol. 3-deoxy-manno-octulosonate cytidylyltransferase (EC 2.7.7.38), encoded by H009_RS22525. MetaNetX MNXR69298.
- CMP-3-deoxy-D-manno-octulosonate + KDO-lipid IV(A) <=> CMP + H+ + KDO(2)-lipid IV(A) in the cytosol. 3-deoxy-D-manno-octulosonic acid transferase (EC 2.4.99.13), no gene assigned. MetaNetX MNXR3620.
- Dodecanoyl-ACP (n-C12:0ACP) + KDO(2)-lipid IV(A) => acyl carrier protein + KDO(2)-lipid IV(A) with laurate in the cytosol. Endotoxin Synthesis (lauroyl transferase) (EC 2.3.1.-), encoded by H009_RS24380. MetaNetX MNXR37169.
- KDO(2)-lipid IV(A) with laurate + Myristoyl-ACP (n-C14:0ACP) => acyl carrier protein + KDO(2)-lipid (A) in the cytosol. Endotoxin Synthesis (myristoyl transferase) (EC 2.3.1.-), no gene assigned. MetaNetX MNXR26675.
- ADP-L-glycero-D-manno-heptose + KDO(2)-lipid (A) => ADP + H+ + heptosyl-kdo2-lipidA in the cytosol. heptosyltransferase I (LPS core synthesis) (EC 2.4.1.-), no gene assigned. MetaNetX MNXR2941.
- ADP-L-glycero-D-manno-heptose + heptosyl-kdo2-lipidA => ADP + H+ + heptosyl-heptosyl-kdo2-lipidA in the cytosol. heptosyltransferase II (LPS core synthesis) (EC 2.4.1.-), no gene assigned. MetaNetX MNXR2942.
- ATP + heptosyl-heptosyl-kdo2-lipidA => ADP + H+ + phospho-heptosyl-heptosyl-kdo2-lipidA in the cytosol. LPS heptose kinase I (LPS core synthesis) (EC 2.7.1.166), no gene assigned. MetaNetX MNXR69227.
- ADP-L-glycero-D-manno-heptose + phospho-heptosyl-heptosyl-kdo2-lipidA => ADP + H+ + heptosyl-phospho-heptosyl-heptosyl-kdo2-lipidA in the cytosol. heptosyltransferase III (LPS core synthesis) (EC 2.4.1.-), no gene assigned. MetaNetX MNXR83108.
- ATP + heptosyl-phospho-heptosyl-heptosyl-kdo2-lipidA => ADP + H+ + phospho-heptosyl-phospho-heptosyl-heptosyl-kdo2-lipidA in the cytosol. LPS heptose kinase II (LPS core synthesis) (EC 2.7.1.167), no gene assigned. MetaNetX MNXR69228.
- CMP-3-deoxy-D-manno-octulosonate + phospho-heptosyl-phospho-heptosyl-heptosyl-kdo2-lipidA => CMP + H+ + kdo-phospho-heptosyl-phospho-heptosyl-heptosyl-kdo2-lipidA in the cytosol. 3-deoxy-D-manno-octulosonic acid transferase III (LPS core biosynthesis) (EC 2.4.99.12), no gene assigned. MetaNetX MNXR69478.
- dTDP-L-rhamnose + kdo-phospho-heptosyl-phospho-heptosyl-heptosyl-kdo2-lipidA => dTDP + H+ + inner core oligosaccharide lipid A (E coli) in the cytosol. rhamnosyltransferase I (LPS core biosynthesis) (EC 2.4.1.-), no gene assigned. MetaNetX MNXR94267.
- inner core oligosaccharide lipid A (E coli) + UDPglucose => glucosyl-inner core oligosaccharide lipid A + H+ + UDP in the cytosol. glucosyltransferase I (LPS core synthesis) (EC 2.4.1.-), no gene assigned. MetaNetX MNXR94192.
- glucosyl-inner core oligosaccharide lipid A + UDPglucose => galactosyl-glucosyl-inner core oligosaccharide lipid A + H+ + UDP in the cytosol. galactosyltransferase I (LPS core synthesis) (EC 2.4.1.-), no gene assigned. MetaNetX MNXR69104.
- galactosyl-glucosyl-inner core oligosaccharide lipid A + UDPglucose => glucosyl-galactosyl-glucosyl-inner core oligosaccharide lipid A + H+ + UDP in the cytosol. glucosyltransferase II (LPS core synthesis) (EC 2.4.1.-), no gene assigned. MetaNetX MNXR69158.
- glucosyl-galactosyl-glucosyl-inner core oligosaccharide lipid A + UDPglucose => glucosyl-glucosyl-galactosyl-glucosyl-inner core oligosaccharide lipid A + H+ + UDP in the cytosol. glucosyltransferase III (LPS core synthesis) (EC 2.4.1.-), no gene assigned. MetaNetX MNXR69159.
- ADP-L-glycero-D-manno-heptose + glucosyl-glucosyl-galactosyl-glucosyl-inner core oligosaccharide lipid A => ADP + core oligosaccharide lipid A + H+ in the cytosol. heptosyltransferase IV (LPS core synthesis) (EC 2.4.1.56), no gene assigned. MetaNetX MNXR83109.
- CMP-3-deoxy-D-manno-octulosonate + 2,3,23-Tetrakis(beta-hydroxymyristoyl)-D-glucosaminyl-1,6-beta-D-glucosamine 1,4-bisphosphate => CMP + H+ + KDO-lipid IV(A) in the cytosol. 3-deoxy-D-manno-octulosonic acid transferase (EC 2.4.99.12), no gene assigned. MetaNetX MNXR3619.
- Sedoheptulose 7-phosphate <=> D-Glycero-D-manno-heptose 7-phosphate in the cytosol. sedoheptulose 7-phosphate isomerase (reversible) (EC 5.3.1.-), no gene assigned. MetaNetX MNXR19002.
- ATP + D-Glycero-D-manno-heptose 7-phosphate => ADP + D-Glycero-D-manno-heptose 1,7-bisphosphate + H+ in the cytosol. D-glycero-D-manno-heptose 7-phosphate kinase (EC 2.7.1.167, 2.7.7.70), no gene assigned. MetaNetX MNXR58824.
- D-Glycero-D-manno-heptose 1,7-bisphosphate + H2O => D-Glycero-D-manno-heptose 1-phosphate + phosphate in the cytosol. D-glycero-D-manno-heptose 1,7-bisphosphate phosphatase (EC 3.1.3.82, 3.1.3.83), no gene assigned. MetaNetX MNXR2786.
- ATP + D-Glycero-D-manno-heptose 1-phosphate + H+ => ADP-D-glycero-D-manno-heptose + Diphosphate in the cytosol. D-glycero-D-manno-hepose 1-phosphate adenyltransferase (EC 2.7.1.167, 2.7.7.70), no gene assigned. MetaNetX MNXR74523.
- ADP-D-glycero-D-manno-heptose => ADP-L-glycero-D-manno-heptose in the cytosol. ADP-D-glycero-D-manno-heptose epimerase (EC 5.1.3.20), no gene assigned. MetaNetX MNXR74422.
- dTDP-4-dehydro-6-deoxy-L-mannose(2-) + H+ + NADPH <=> dTDP-L-rhamnose + NADP+ in the cytosol. dTDP-4-dehydrorhamnose reductase, reversible (EC 1.1.1.133), no gene assigned. MetaNetX MNXR69950.
- H2O + UDP-3-O-(3-hydroxytetradecanoyl)-N-acetylglucosamine => Acetate + UDP-3-O-(3-hydroxytetradecanoyl)-D-glucosamine in the cytosol. UDP-3-O-acetylglucosamine deacetylase (EC 3.5.1.108), encoded by H009_RS13580. MetaNetX MNXR56025.
- (R)-3-Hydroxytetradecanoyl-[acyl-carrier protein] + UDP-3-O-(3-hydroxytetradecanoyl)-D-glucosamine => acyl carrier protein + H+ + UDP-2,3-bis(3-hydroxytetradecanoyl)glucosamine in the cytosol. UDP-3-O-(3-hydroxymyristoyl)glucosamine acyltransferase (EC 2.3.1.191), encoded by H009_RS09775. MetaNetX MNXR38093.
- 2,3-Bis(3-hydroxytetradecanoyl)-beta-D-glucosaminyl 1-phosphate + UDP-2,3-bis(3-hydroxytetradecanoyl)glucosamine => H+ + Lipid A Disaccharide + UDP in the cytosol. Lipid A disaccaride synthase (EC 2.4.1.182), encoded by H009_RS09755. MetaNetX MNXR55674.
- ATP + Lipid A Disaccharide => ADP + H+ + 2,3,23-Tetrakis(beta-hydroxymyristoyl)-D-glucosaminyl-1,6-beta-D-glucosamine 1,4-bisphosphate in the cytosol. Tetraacyldisaccharide 4kinase (EC 2.7.1.130), encoded by H009_RS08105. MetaNetX MNXR5010.
- H2O + UDP-2,3-bis(3-hydroxytetradecanoyl)glucosamine => 2 H+ + 2,3-Bis(3-hydroxytetradecanoyl)-beta-D-glucosaminyl 1-phosphate + UMP in the cytosol. UDP-sugar hydrolase (EC 3.6.1.45), no gene assigned. MetaNetX MNXR5314.

Subsystem: Lipopolysaccharide biosynthesis